One subsystem of AGORA2 Klebsiella pneumoniae subsp pneumoniae KPNIH1, a genome-scale metabolic model of Klebsiella pneumoniae subsp pneumoniae KPNIH1, version 2.01: 3 reactions and 4 genes.
Reactions are grouped by the subsystem they have in other AGORA2 strains.

reaction | equation | compartment | EC | gene rule | PMID
Glycodeoxycholate hydrolysis by bile salt hydrolase (EC 3.5.1.24), periplasmatic | Glycodeoxycholic Acid + H2O => deoxycholic acid + Glycine + H+ | periplasm | - | - | -
rxn03289 | 3alpha,7alpha,12alpha,24-Tetrahydroxy-5beta-cholestanoyl-CoA + NAD+ <=> 3alpha,7alpha,12alpha-trihydroxy-24-oxo-5beta-cholestan-26-oyl-CoA(4-) + H+ + NADH | cytoplasm | - | KPNIH1_RS19120 or KPNIH1_RS15460 or KPNIH1_RS01010 or WP_071526697.1 | -
Taurodeoxycholate hydrolysis by bile salt hydrolase (EC 3.5.1.24), periplasmatic | H2O + Taurodeoxycholic acid => deoxycholic acid + Taurine | periplasm | - | - | -

Genes: KPNIH1_RS19120, KPNIH1_RS15460, KPNIH1_RS01010, WP_071526697.1

Subsystem: Bile acid metabolism